Riboflavin metabolism in Escherichia coli (strain B / BL21-DE3)
Subsystem of Path2Models BMID000000142235, a genome-scale metabolic model of Escherichia coli (strain B / BL21-DE3). It holds 13 reactions and 18 genes.
The model assigns no subsystems; reactions are grouped by the KEGG pathway of their KEGG reaction, so a group may be only a fragment of its pathway. Arrows are two-way because the pipeline did not curate directions.

- H(+) + ATP + flavin mononucleotide ⇌ diphosphate(3-) + FAD in the intracellular. ATP:FMN adenylyltransferase (EC 2.7.7.2), encoded by B21_00028 or MetaCyc_GIYE_29_MONOMER. KEGG R00161.
- 3 H2O + GTP ⇌ 2 H(+) + diphosphate(3-) + formate + 2,5-diamino-4-hydroxy-6-(5-phosphonatoribosylamino)pyrimidine(3-) in the intracellular. GTP 7,8-8,9-dihydrolase (diphosphate-forming) (EC 3.5.4.25), encoded by B21_01265 or MetaCyc_GIYE_1288_MONOMER. KEGG R00425.
- H(+) + H2O + 2,5-diamino-4-hydroxy-6-(5-phosphonatoribosylamino)pyrimidine(3-) ⇌ NH4(+) + 5-amino-6-(5-phospho-D-ribosylamino)uracil in the intracellular. 2,5-Diamino-6-hydroxy-4-(5-phosphoribosylamino)-pyrimidine 2-aminohydrolase (EC 3.5.4.26), encoded by B21_00366 or MetaCyc_GIYE_370_MONOMER. KEGG R03459.
- H(+) + 5-amino-6-(5-phospho-D-ribosylamino)uracil + NADPH ⇌ 5-amino-6-(5-phospho-D-ribitylamino)uracil + NADP(+) in the intracellular. 5-amino-6-(5-phosphoribitylamino)uracil:NADP+ 1'-oxidoreductase (EC 1.1.1.193), encoded by B21_00366 or MetaCyc_GIYE_370_MONOMER. KEGG R03458.
- 5-amino-6-(D-ribitylamino)uracil + phosphate ⇌ 5-amino-6-(5-phospho-D-ribitylamino)uracil + H2O in the intracellular. R07280 (EC 3.1.3.-), no gene assigned. KEGG R07280.
- 2 H(+) + flavin mononucleotide + NADPH ⇌ FMNH2 + NADP(+) in the intracellular. FMNH2:NADP+ oxidoreductase (EC 1.5.1.-, 1.5.1.29, 1.5.1.38, 1.5.1.39), encoded by B21_00948 or B21_03684 or MetaCyc_GIYE_972_MONOMER or MetaCyc_GIYE_3766_MONOMER. KEGG R05706.
- 2 H(+) + NADH(2-) + flavin mononucleotide ⇌ FMNH2 + NAD(+) in the intracellular. FMNH2:NAD+ oxidoreductase (EC 1.5.1.-, 1.5.1.29, 1.5.1.39, 1.5.1.41, 1.5.1.42), encoded by B21_03684 or B21_00948. KEGG R05705.
- H(+) + 1-deoxy-L-glycero-tetrulose 4-phosphate + formate ⇌ D-ribulose 5-phosphate(2-) in the intracellular. D-ribulose 5-phosphate formate-lyase (L-3,4-dihydroxybutan-2-one 4-phosphate-forming) (EC 4.1.99.12), encoded by B21_02863 or MetaCyc_GIYE_2923_MONOMER. KEGG R07281.
- H2O + flavin mononucleotide ⇌ riboflavin + phosphate in the intracellular. riboflavin-5-phosphate phosphohydrolase (acid optimum) (EC 3.1.3.-, 3.1.3.2), encoded by B21_00990 or B21_03887. KEGG R00548.
- H(+) + flavin mononucleotide + ADP ⇌ riboflavin + ATP in the intracellular. ATP:riboflavin 5'-phosphotransferase (EC 2.7.1.26), encoded by B21_00028 or MetaCyc_GIYE_29_MONOMER. KEGG R00549.
- H(+) + riboflavin + 5-amino-6-(D-ribitylamino)uracil ⇌ H(+) + 2 6,7-dimethyl-8-(1-D-ribityl)lumazine in the intracellular. 6,7-Dimethyl-8-(1-D-ribityl)lumazine:6,7-dimethyl-8-(1-D-ribityl)lumazine 2,3-butanediyltransferase (EC 2.5.1.9), encoded by B21_01623 or MetaCyc_GIYE_371_MONOMER or MetaCyc_GIYE_1648_MONOMER. KEGG R00066.
- H(+) + 6,7-dimethyl-8-(1-D-ribityl)lumazine + 2 H2O + phosphate ⇌ H(+) + 1-deoxy-L-glycero-tetrulose 4-phosphate + 5-amino-6-(D-ribitylamino)uracil in the intracellular. 5-amino-6-(D-ribitylamino)uracil butanedionetransferase (EC 2.5.1.78, 2.5.1.9), encoded by B21_00367 or MetaCyc_GIYE_371_MONOMER. KEGG R04457.
- H(+) + CDP + flavin mononucleotide ⇌ riboflavin + CTP(3-) in the intracellular. CTP:riboflavin 5'-phosphotransferase (EC 2.7.1.161), encoded by B21_00028. KEGG R08574.